A KEGG organism pathway
Organism: Winmispira thermophila DSM 6578 (Prokaryotes > Bacteria > Spirochaetota > Winmispira)
The steps and any description are KEGG's general ones. This genome's genes are matched to them by orthology.

Reaction sequence 1:
1) L-Glutamate => L-Glutamyl 5-phosphate. ATP + L-Glutamate <=> ADP + L-Glutamyl 5-phosphate (R00239, EC 2.7.2.11). Catalysed by glutamate 5-kinase: Spith_2029.
2) L-Glutamyl 5-phosphate => L-Glutamate 5-semialdehyde. L-Glutamate 5-semialdehyde + Orthophosphate + NADP+ <=> L-Glutamyl 5-phosphate + NADPH + H+ (R03313, EC 1.2.1.41). Catalysed by glutamate-5-semialdehyde dehydrogenase: Spith_2028.
3) L-Glutamate 5-semialdehyde <=> (S)-1-Pyrroline-5-carboxylate. L-Glutamate 5-semialdehyde <=> (S)-1-Pyrroline-5-carboxylate + H2O (R03314). Non-enzymatic.
4) (S)-1-Pyrroline-5-carboxylate <=> L-Proline. L-Proline + NADP+ <=> (S)-1-Pyrroline-5-carboxylate + NADPH + H+ (R01251, EC 1.5.1.2). Catalysed by pyrroline-5-carboxylate reductase: Spith_1987.

Further reactions:
  L-Arginine => Agmatine. L-Arginine <=> Agmatine + CO2 (R00566, EC 4.1.1.19). Catalysed by arginine decarboxylase: Spith_0585.
  (S)-1-Pyrroline-5-carboxylate <=> L-Proline. L-Proline + NAD+ <=> (S)-1-Pyrroline-5-carboxylate + NADH + H+ (R01248, EC 1.5.1.2). Catalysed by pyrroline-5-carboxylate reductase: Spith_1987.
  Agmatine => N1-[(S)-3-amino-3-carboxypropyl]agmatine. N1-[(S)-3-amino-3-carboxypropyl]agmatine + NADP+ + H2O <=> Agmatine + L-Aspartate 4-semialdehyde + NADPH + H+ (R13291, EC 1.5.1.55). Catalysed by carboxyaminopropylagmatine dehydrogenase: Spith_0282.
  N1-[(S)-3-amino-3-carboxypropyl]agmatine => N1-(3-Aminopropyl)agmatine. N1-[(S)-3-amino-3-carboxypropyl]agmatine <=> N1-(3-Aminopropyl)agmatine + CO2 (R13284, EC 4.1.1.127). Catalysed by carboxyaminopropylagmatine decarboxylase: Spith_0283.
  N1-(3-Aminopropyl)agmatine => Urea + Spermidine. N1-(3-Aminopropyl)agmatine + H2O <=> Spermidine + Urea (R10347, EC 3.5.3.24). Catalysed by N1-aminopropylagmatine ureohydrolase: Spith_0284.
  L-1-Pyrroline-3-hydroxy-5-carboxylate => Hydroxyproline. Hydroxyproline + NAD+ <=> L-1-Pyrroline-3-hydroxy-5-carboxylate + NADH + H+ (R03291, EC 1.5.1.2). Catalysed by pyrroline-5-carboxylate reductase: Spith_1987.
  L-1-Pyrroline-3-hydroxy-5-carboxylate => Hydroxyproline. Hydroxyproline + NADP+ <=> L-1-Pyrroline-3-hydroxy-5-carboxylate + NADPH + H+ (R03293, EC 1.5.1.2). Catalysed by pyrroline-5-carboxylate reductase: Spith_1987.

The pathway described above: Arginine and proline metabolism - Winmispira thermophila DSM 6578
KEGG pathway stq00330
Class: Metabolism > Amino acid metabolism

Modules complete in this genome:
  Proline biosynthesis, glutamate => proline (M00015)
